AGORA2 Streptococcus agalactiae BSU442: Thiamine metabolism
Organism: Streptococcus agalactiae BSU442
10 reactions and 17 genes.

1. tRNA uracil 4-sulfurtransferase (THII)
   Adenylyl-[ThiS protein] + S-sulfanylcysteine-[IscS protein] + Nicotinamide adenine dinucleotide phosphate - reduced <=> AMP + HS-[IscS protein] + Nicotinamide adenine dinucleotide phosphate + Thiocarboxy-[ThiS protein]  (cytosol)
   Genes: 1154826.3.1666_21.peg

2. thiazole phosphate synthesis (THZPSN)
   ATP + L-cysteine + 1-deoxy-D-xylulose 5-phosphate + L-tyrosine => 4-Hydroxy-benzyl alcohol + 4-Methyl-5-(2-phosphoethyl)-thiazole + L-alanine + AMP + Carbon dioxide + Water + proton + Diphosphate  (cytosol)
   Genes: unknown genes and (SAG0097_RS119520 or WP_000173345.1 or WP_000863499.1 or WP_000639606.1) and unknown genes

3. thiamine-phosphate diphosphorylase (TMPPP), EC 2.5.1.3
   2-Methyl-4-amino-5-hydroxymethylpyrimidine diphosphate + 4-Methyl-5-(2-phosphoethyl)-thiazole + proton => Diphosphate + Thiamin monophosphate  (cytosol)
   Genes: SAG0097_RS115935

4. thiamine-phosphate kinase (TMPK), EC 2.7.4.16
   ATP + Thiamin monophosphate => ADP + Thiamine diphosphate  (cytosol)
   Genes: WP_000241520.1 or SAG0097_RS112285

5. Thiamine-phosphate diphosphorylase (TMPPP_1)
   2-Methyl-4-amino-5-hydroxymethylpyrimidine diphosphate + 4-Methyl-5-[2-(phosphonooxy)ethyl]-1,3-thiazole-2-carboxylate + 2 proton <=> Carbon dioxide + Diphosphate + Thiamin monophosphate  (cytosol)
   Genes: 1154826.3.1148_5.peg

6. Thiamin Pyrophosphokinase (Ec 2.7.6.2) (TMDPK)
   ATP + Thiamin => AMP + proton + Thiamine diphosphate  (cytosol)
   Genes: SAG0097_RS119055

7. thiaminase (TMN), EC 3.5.99.2
   Water + Thiamin => 4-Amino-5-hydroxymethyl-2-methylpyrimidine + 4-Methyl-5-(2-hydroxyethyl)-thiazole + proton  (cytosol)
   Genes: SAG0097_RS0111230 or (SAG0097_RS116660 or WP_001263959.1)

8. hydroxymethylpyrimidine kinase (ATP) (HMPK1), EC 2.7.1.49
   4-Amino-5-hydroxymethyl-2-methylpyrimidine + ATP => 4-Amino-2-methyl-5-phosphomethylpyrimidine + ADP + proton  (cytosol)
   Genes: SAG0097_RS115925

9. phosphomethylpyrimidine kinase (PMPK), EC 2.7.4.7
   4-Amino-2-methyl-5-phosphomethylpyrimidine + ATP => 2-Methyl-4-amino-5-hydroxymethylpyrimidine diphosphate + ADP  (cytosol)
   Genes: 1154826.3.1150_18.peg

10. hydroxyethylthiazole kinase (HETZK), EC 2.7.1.50
   4-Methyl-5-(2-hydroxyethyl)-thiazole + ATP => 4-Methyl-5-(2-phosphoethyl)-thiazole + ADP + proton  (cytosol)
   Genes: WP_000280429.1 or SAG0097_RS115930